# Degradation of aromatic compounds - Bacillus thuringiensis Bt407
KEGG pathway btg01220
Organism: Bacillus thuringiensis Bt407 (Prokaryotes > Bacteria > Bacilli > Bacillus)
The steps and any description are KEGG's general ones. This genome's genes are matched to them by orthology.
Class: Pathway map

Microorganisms are known to be capable of degrading diverse chemical substances including man-made chemicals in the environment that are mostly aromatic compounds. This diagram illustrates combination patterns of reaction modules for biodegradation of aromatic compounds, consisting of three main types of ring dihydroxylation modules, followed by meta- or ortho-cleavage modules, together with an optional preprocessing module for converting methyl group to carboxyl group on the aromatic ring.

Reactions
  Catechol => 2-Hydroxymuconate semialdehyde. Catechol + Oxygen <=> 2-Hydroxymuconate semialdehyde (R00816, EC 1.13.11.2). Catalysed by catechol 2,3-dioxygenase: catE1 (BTB_c36050), catE2 (BTB_c45000).
  2-Hydroxymuconate <=> gamma-Oxalocrotonate (R03966, EC 5.3.2.6). Catalysed by 4-oxalocrotonate tautomerase: BTB_c34540, BTB_c55780.
  Acetaldehyde => Acetyl-CoA. Acetaldehyde + CoA + NAD+ <=> Acetyl-CoA + NADH + H+ (R00228, EC 1.2.1.10). Catalysed by acetaldehyde dehydrogenase / alcohol dehydrogenase: adhE (BTB_c45110).
  4-Methylcatechol => 2-Hydroxy-5-methyl-cis,cis-muconic semialdehyde. 4-Methylcatechol + Oxygen <=> 2-Hydroxy-5-methyl-cis,cis-muconic semialdehyde (R05295, EC 1.13.11.2). Catalysed by catechol 2,3-dioxygenase: catE1, catE2.
  2-Hydroxy-5-methyl-cis,cis-muconate <=> 2-Oxo-5-methyl-cis-muconate (R05389, EC 5.3.2.6). Catalysed by 4-oxalocrotonate tautomerase: BTB_c34540, BTB_c55780.
  2-Carboxy-2,5-dihydro-5-oxofuran-2-acetate => 2-Oxo-2,3-dihydrofuran-5-acetate. 2-Carboxy-2,5-dihydro-5-oxofuran-2-acetate <=> 2-Oxo-2,3-dihydrofuran-5-acetate + CO2 (R03470, EC 4.1.1.44). Catalysed by 4-carboxymuconolactone decarboxylase: BTB_c20030.
  2,3-Dihydroxytoluene => 2-Hydroxy-6-keto-2,4-heptadienoate. 2,3-Dihydroxytoluene + Oxygen <=> 2-Hydroxy-6-keto-2,4-heptadienoate (R04089, EC 1.13.11.2). Catalysed by catechol 2,3-dioxygenase: catE1, catE2.
  4-Hydroxyphenylacetate => 3,4-Dihydroxyphenylacetate. 4-Hydroxyphenylacetate + Oxygen + NADH + H+ <=> 3,4-Dihydroxyphenylacetate + NAD+ + H2O (R02698, EC 1.14.14.9). Catalysed by 4-hydroxyphenylacetate 3-monooxygenase: BTB_c26350.
  3-Vinylcatechol => 2-Hydroxy-6-oxoocta-2,4,7-trienoate. 3-Vinylcatechol + Oxygen <=> 2-Hydroxy-6-oxoocta-2,4,7-trienoate (R05404, EC 1.13.11.2). Catalysed by catechol 2,3-dioxygenase: catE1, catE2.
  1-Hydroxymethylnaphthalene => 1-Naphthaldehyde. 1-Hydroxymethylnaphthalene + NAD+ <=> 1-Naphthaldehyde + NADH + H+ (R06917, EC 1.1.1.1). Catalysed by acetaldehyde dehydrogenase / alcohol dehydrogenase: adhE; alcohol dehydrogenase, propanol-preferring: adh2 (BTB_c22960).
  (2-Naphthyl)methanol => 2-Naphthaldehyde. (2-Naphthyl)methanol + NAD+ <=> 2-Naphthaldehyde + NADH + H+ (R06927, EC 1.1.1.1). Catalysed by acetaldehyde dehydrogenase / alcohol dehydrogenase: adhE; alcohol dehydrogenase, propanol-preferring: adh2.
